Cysteine and methionine metabolism in Helicobacter pylori oki422
Subsystem of 1382924.3 (emmamglass/PATHGENN), a genome-scale metabolic model of Helicobacter pylori oki422. It holds 18 reactions and 23 genes.
The model file names no subsystems; reactions are grouped by the subsystem or pathway that their identifiers have in BiGG, VMH, KEGG or MetaCyc, so a group may be only a fragment of its pathway.
Identifiers like aae:aq_2114 are KEGG genes, often of other species, which seem to stand in for this genome's matching genes.

reaction | equation | compartment | EC | gene rule | PMID
5-Methylthio-5-deoxy-D-ribose-1-phosphate ketol-isomerase | methylthioribose-1-phosphate <-> methylthioribulose-1-phosphate | cytosol | 5.3.1.23 | aae:aq_2114 | -
Serine Acetyltransferase | Acetyl-CoA + L-Serine <-> CoA + O-Acetyl-L-serine | cytosol | 2.3.1.30 | hpyb:HPOKI102_06410 | -
Cysteine Synthase | H2S + O-Acetyl-L-serine -> Acetate + L-Cysteine | cytosol | 2.5.1.47, 2.5.1.65 | hpyb:HPOKI102_00835 | -
CGT | Mercaptopyruvate + L-Glutamate <-> L-Cysteine + 2-Oxoglutarate | cytosol | 2.6.1.1, 2.6.1.3 | hpyb:HPOKI102_03655 | -
L-Cysteate:2-oxoglutarate aminotransferase | L-Cysteate + 2-Oxoglutarate <-> 3-Sulfopyruvate + L-Glutamate | cytosol | 2.6.1.1 | hpyb:HPOKI102_03655 | -
3-Sulfino-L-Alanine:2-Oxoglutarate Aminotransferase | 3-Sulfinoalanine + 2-Oxoglutarate <-> 3-Sulfinopyruvate + L-Glutamate | cytosol | 2.6.1.1 | hpyb:HPOKI102_03655 | -
L-Cysteine Hydrogen-Sulfide-Lyase (Deaminating; Pyruvate-Forming) | H2O + L-Cysteine -> NH3 + Pyruvate + H+ + H2S | cytosol | 4.1.99.1, 4.4.1.1, 4.4.1.28 | hpyb:HPOKI102_00830 | -
L-Cystine L-Cysteine-Lyase (Deaminating) | L-Cystine + H2O <-> Thiocysteine + NH3 + Pyruvate | cytosol | 4.4.1.1, 4.4.1.8 | hpyb:HPOKI102_00830 | -
Beta-cystathionase | (2R)-2-azaniumyl-4-{[(2R)-2-azaniumyl-2-carboxylatoethyl]sulfanyl}butanoate + H2O -> NH3 + Pyruvate + Homocysteine | cytosol | 4.4.1.8 | hpyb:HPOKI102_00830 | -
5-Methyltetrahydrofolate:L-homocysteine S-methyltransferase | Homocysteine + 5-Methyltetrahydrofolate <-> L-Methionine + Tetrahydrofolate | cytosol | 2.1.1.13 | daa:AKL17_2636 | -
Methionine Adenosyltransferase | H2O + ATP + L-Methionine -> Phosphate + PPi + S-Adenosyl-L-methionine + H+ | cytosol | 2.5.1.6 | hpg:HPG27_181 | -
DNA (cytosine-5-)-methyltransferase | DNA cytosine + S-Adenosyl-L-methionine <-> DNA 5-methylcytosine + S-Adenosyl-homocysteine + H+ | cytosol | 2.1.1.37 | ank:AnaeK_3948 or hpyf:HPOKI422_02585 or hpp:HPP12_0048 or hpyc:HPOKI112_00505 or hcn:HPB14_00245 or hpyc:HPOKI112_02045 or mbh:MMB_0688 or hpyb:HPOKI102_05910 or aarg:Aargi30884_20100 or mani:DP067_03585 or leq:BCB68_09495 or sgq:SGLAD_v1c04160 | -
S-Adenosyl-L-homocysteine homocysteinylribohydrolase | H2O + S-Adenosyl-homocysteine <-> S-Ribosylhomocysteine + Adenine | cytosol | 3.2.2.9 | hpyf:HPOKI422_00735 | -
5'-methylthioadenosine nucleosidase | H2O + 5-Methylthioadenosine <-> 5-Methylthio-D-ribose + Adenine | cytosol | 3.2.2.16, 3.2.2.9 | hpyf:HPOKI422_00735 | -
S-(5-deoxy-D-ribos-5-yl)-L-homocysteine homocysteine-lyase[(4S)-4,5-dihydroxypentan-2,3-dione-forming] | S-Ribosylhomocysteine -> N-(3-Oxododecanoyl)homoserine lactone + Homocysteine | cytosol | 4.4.1.21 | hpyb:HPOKI102_00825 | -
L-Serine hydro-lyase (deaminating) | L-Serine <-> Dehydroalanine + H2O | cytosol | 4.3.1.17 | hpyf:HPOKI422_00945 | -
Putrescine Aminopropyltransferase | Putrescine + S-Adenosylmethioninamine <-> 5-Methylthioadenosine + H+ + Spermidine | cytosol | 2.5.1.16 | hpyc:HPOKI112_02860 | -
S-Adenosylmethioninamine:Spermidine 3-Aminopropyltransferase | Spermine + H+ + 5-Methylthioadenosine <-> Spermidine + S-Adenosylmethioninamine | cytosol | 2.5.1.16, 2.5.1.22 | hpyc:HPOKI112_02860 | -

Genes: hpyb:HPOKI102_03655, ank:AnaeK_3948, hpyf:HPOKI422_02585, hpp:HPP12_0048, hpyc:HPOKI112_00505, hcn:HPB14_00245, hpyc:HPOKI112_02045, mbh:MMB_0688, hpyb:HPOKI102_05910, aarg:Aargi30884_20100, mani:DP067_03585, leq:BCB68_09495, sgq:SGLAD_v1c04160, daa:AKL17_2636, hpyc:HPOKI112_02860, hpyb:HPOKI102_00835, aae:aq_2114, hpyb:HPOKI102_06410, hpyb:HPOKI102_00825, hpyb:HPOKI102_00830, hpyf:HPOKI422_00945, hpg:HPG27_181, hpyf:HPOKI422_00735